One subsystem of GCF_964239495.1 (pascalaldo/bigg_models_data), a genome-scale metabolic model of an organism or community that the file does not name: 54 reactions and 58 genes.
The model file names no subsystems; reactions are grouped by the subsystem or pathway that their identifiers have in BiGG, VMH, KEGG or MetaCyc, so a group may be only a fragment of its pathway.

- 1,2-Diacyl-sn-glycerol (dihexadecanoyl, n-C16:0) [periplasm] => 1,2-Diacyl-sn-glycerol (dihexadecanoyl, n-C16:0) [cytosol]. 1,2 diacylglycerol transport via flipping (periplasm to cytoplasm, n-C16:0), no gene assigned.
- Acetaldehyde [periplasm] <=> Acetaldehyde [cytosol]. Acetaldehyde reversible transport (periplasm), spontaneous (no gene).
- Adenine [periplasm] + H+ [periplasm] => Adenine [cytosol] + H+ [cytosol]. Adenine transport via proton symport (reversible) (periplasm), encoded by CLOINNGCF_964239495_10345.
- 2-Aminoethylphosphonate [periplasm] + ATP [cytosol] + H2O [cytosol] => 2-Aminoethylphosphonate [cytosol] + ADP [cytosol] + H+ [cytosol] + Phosphate [cytosol]. AEP transport via ABC system periplasm, encoded by CLOINNGCF_964239495_09050 or (CLOINNGCF_964239495_08655 and CLOINNGCF_964239495_08660 and CLOINNGCF_964239495_11805).
- D-Alanyl-D-alanine [periplasm] + ATP [cytosol] + H2O [cytosol] => ADP [cytosol] + D-Alanyl-D-alanine [cytosol] + H+ [cytosol] + Phosphate [cytosol]. D-alanyl-D-alanine (DalaDala) transport via ABC system (periplasm), encoded by CLOINNGCF_964239495_15600 or CLOINNGCF_964239495_15605 or (CLOINNGCF_964239495_15600 and CLOINNGCF_964239495_15605).
- L-Aspartate [periplasm] + ATP [cytosol] + H2O [cytosol] => ADP [cytosol] + L-Aspartate [cytosol] + H+ [cytosol] + Phosphate [cytosol]. L-aspartate transport via ABC system (periplasm) (EC 3.6.3.21), encoded by CLOINNGCF_964239495_06460.
- L-Aspartate [periplasm] + Succinate [cytosol] <=> L-Aspartate [cytosol] + Succinate [periplasm]. Succinate:aspartate antiporter (periplasm), encoded by CLOINNGCF_964239495_05600.
- Fumarate [periplasm] + Succinate [cytosol] <=> Fumarate [cytosol] + Succinate [periplasm]. Succinate:fumarate antiporter (periplasm), encoded by CLOINNGCF_964239495_05600.
- L-Malate [periplasm] + Succinate [cytosol] <=> L-Malate [cytosol] + Succinate [periplasm]. Succinate:malate antiporter (periplasm), encoded by CLOINNGCF_964239495_05600.
- ATP [cytosol] + Calcium [periplasm] + H2O [cytosol] => ADP [cytosol] + Calcium [cytosol] + H+ [cytosol] + Phosphate [cytosol]. Calcium transport via ABC system (periplasm) (EC 3.6.3.8), encoded by CLOINNGCF_964239495_13790.
- Cellobiose [extracellular space] + Phosphoenolpyruvate [cytosol] => 6-Phospho-beta-D-glucosyl-(1,4)-D-glucose [cytosol] + Pyruvate [cytosol]. Cellobiose transport via PEPPyr PTS, encoded by CLOINNGCF_964239495_18220 or (CLOINNGCF_964239495_05435 and CLOINNGCF_964239495_15575) or (CLOINNGCF_964239495_16380 and CLOINNGCF_964239495_16390) or (CLOINNGCF_964239495_05435 and CLOINNGCF_964239495_06400 and CLOINNGCF_964239495_15575) or (CLOINNGCF_964239495_05435 and CLOINNGCF_964239495_15575 and CLOINNGCF_964239495_18270) or (CLOINNGCF_964239495_05435 and CLOINNGCF_964239495_15575 and CLOINNGCF_964239495_16380 and CLOINNGCF_964239495_18270) or (CLOINNGCF_964239495_05435 and CLOINNGCF_964239495_15575 and CLOINNGCF_964239495_16380 and CLOINNGCF_964239495_16390 and CLOINNGCF_964239495_18270).
- CO2 [periplasm] <=> CO2 [cytosol]. CO2 transporter via diffusion (periplasm), spontaneous (no gene).
- ATP [cytosol] + Copper [periplasm] + H2O [cytosol] => ADP [cytosol] + Copper [cytosol] + H+ [cytosol] + Phosphate [cytosol]. Copper transport via ABC system (periplasm) (EC 3.6.3.4), encoded by CLOINNGCF_964239495_18355.
- D-Alanine [periplasm] + ATP [cytosol] + H2O [cytosol] => ADP [cytosol] + D-Alanine [cytosol] + H+ [cytosol] + Phosphate [cytosol]. D-alanine transport via ABC peptide transporter, encoded by CLOINNGCF_964239495_14500.
- Ethanol [periplasm] <=> Ethanol [cytosol]. Ethanol reversible transport via diffusion (periplasm), spontaneous (no gene).
- Flavin adenine dinucleotide oxidized [cytosol] => Flavin adenine dinucleotide oxidized [periplasm]. FAD transporter, periplasm, encoded by CLOINNGCF_964239495_10725.
- Formaldehyde [periplasm] <=> Formaldehyde [cytosol]. Formaldehyde transport via diffusion (periplasm), spontaneous (no gene).
- Fe2+ [periplasm] + GTP [cytosol] + H2O [cytosol] => Fe2+ [cytosol] + GDP [cytosol] + H+ [cytosol] + Phosphate [cytosol]. Iron (II) transport via ABC system (GTP) (periplasm), encoded by CLOINNGCF_964239495_01660 or CLOINNGCF_964239495_02870.
- Iron (Fe3+) [periplasm] + GTP [cytosol] + H2O [cytosol] => Iron (Fe3+) [cytosol] + GDP [cytosol] + H+ [cytosol] + Phosphate [cytosol]. Iron (III) transport via ABC system (GTP) (periplasm), encoded by CLOINNGCF_964239495_01660.
- FMN C17H19N4O9P [cytosol] => FMN C17H19N4O9P [periplasm]. FMN transporter, periplasm, encoded by CLOINNGCF_964239495_10725.
- D-Fructose [periplasm] + Phosphoenolpyruvate [cytosol] => D-Fructose 6-phosphate [cytosol] + Pyruvate [cytosol]. Fructose transport via PEP:Pyr PTS (f6p generating) (periplasm), encoded by (CLOINNGCF_964239495_02480 and CLOINNGCF_964239495_05255) or (CLOINNGCF_964239495_04810 and CLOINNGCF_964239495_11545) or (CLOINNGCF_964239495_05255 and CLOINNGCF_964239495_11545).
- D-Fructose [periplasm] + Phosphoenolpyruvate [cytosol] => D-Fructose 1-phosphate [cytosol] + Pyruvate [cytosol]. D-fructose transport via PEP:Pyr PTS (periplasm), encoded by CLOINNGCF_964239495_14400.
- Fumarate [periplasm] + 3 H+ [periplasm] => Fumarate [cytosol] + 3 H+ [cytosol]. Fumarate transport via proton symport (3 H) (periplasm), encoded by CLOINNGCF_964239495_05600.
- ATP [cytosol] + D-Glucose [periplasm] + H2O [cytosol] => ADP [cytosol] + D-Glucose [cytosol] + H+ [cytosol] + Phosphate [cytosol]. D-glucose transport via ABC system (periplasm) (EC 3.6.3.17), encoded by CLOINNGCF_964239495_00820 or CLOINNGCF_964239495_00825 or CLOINNGCF_964239495_08655 or (CLOINNGCF_964239495_00820 and CLOINNGCF_964239495_00825) or (CLOINNGCF_964239495_00825 and CLOINNGCF_964239495_07715).
- D-Glucose [periplasm] + Phosphoenolpyruvate [cytosol] => D-Glucose 6-phosphate [cytosol] + Pyruvate [cytosol]. D-glucose transport via PEP:Pyr PTS (periplasm), encoded by CLOINNGCF_964239495_18210 or (CLOINNGCF_964239495_02480 and CLOINNGCF_964239495_05255) or (CLOINNGCF_964239495_04810 and CLOINNGCF_964239495_11545) or (CLOINNGCF_964239495_05255 and CLOINNGCF_964239495_11545).
- Glycerol [cytosol] <=> Glycerol [periplasm]. Glycerol transport via channel (periplasm), spontaneous (no gene).
- Guanine [periplasm] + H+ [periplasm] => Guanine [cytosol] + H+ [cytosol]. Guanine transport in via proton symport (periplasm), encoded by CLOINNGCF_964239495_06205.
- H2O [periplasm] <=> H2O [cytosol]. H2O transport via diffusion (periplasm), spontaneous (no gene).
- Hydrogen [periplasm] <=> Hydrogen [cytosol]. Hydrogen transport diffusion (periplasm), spontaneous (no gene).
- ATP [cytosol] + H2O [cytosol] + Potassium [periplasm] => ADP [cytosol] + H+ [periplasm] + Potassium [cytosol] + Phosphate [cytosol]. H+/K+ gastric/non-gastric P-ATPase and ABC ATPase (periplasm) (EC 3.6.3.10, 3.6.3.12), encoded by CLOINNGCF_964239495_14180 and CLOINNGCF_964239495_14185.
- H+ [periplasm] + Hypoxanthine [periplasm] => H+ [cytosol] + Hypoxanthine [cytosol]. Hypoxanthine transport in via proton symport (periplasm), encoded by CLOINNGCF_964239495_06205.
- 2(alpha-D-Mannosyl)-D-glycerate [periplasm] + Phosphoenolpyruvate [cytosol] => 2(alpha-D-Mannosyl-6-phosphate)-D-glycerate [cytosol] + Pyruvate [cytosol]. 2-O-alpha-mannosyl-D-glycerate transport via PEP:Pyr PTS (periplasm), encoded by CLOINNGCF_964239495_14410.
- Methanol [periplasm] <=> Methanol [cytosol]. Methanol reversible transport via diffusion (periplasm), spontaneous (no gene).
- H+ [periplasm] + Magnesium [periplasm] => H+ [cytosol] + Magnesium [cytosol]. Magnesium transport in via proton symport (periplasm), encoded by CLOINNGCF_964239495_12710.
- Manganese [cytosol] => Manganese [periplasm]. Manganese transport in via permease (no H+), encoded by CLOINNGCF_964239495_04150.
- D-Mannitol [periplasm] + Phosphoenolpyruvate [cytosol] => D-Mannitol 1-phosphate [cytosol] + Pyruvate [cytosol]. Mannitol transport via PEP:Pyr PTS (periplasm), encoded by CLOINNGCF_964239495_18320 or (CLOINNGCF_964239495_04240 and CLOINNGCF_964239495_15845) or (CLOINNGCF_964239495_17895 and CLOINNGCF_964239495_17920).
- ATP [cytosol] + H2O [cytosol] + 1,2-dihexadecanoyl-sn-glycerol 3-phosphate [cytosol] => ADP [cytosol] + H+ [cytosol] + 1,2-dihexadecanoyl-sn-glycerol 3-phosphate [periplasm] + Phosphate [cytosol]. Phosphatidate transport via ABC system (n-C16:0, periplasm), encoded by CLOINNGCF_964239495_00135 or CLOINNGCF_964239495_03845 or CLOINNGCF_964239495_09880.
- ATP [cytosol] + H2O [cytosol] + Phosphatidylglycerol (dihexadecanoyl, n-C16:0) [cytosol] => ADP [cytosol] + H+ [cytosol] + Phosphatidylglycerol (dihexadecanoyl, n-C16:0) [periplasm] + Phosphate [cytosol]. Phosphatidylglycerol transport via ABC system (n-C16:0, periplasm), encoded by CLOINNGCF_964239495_00135 or CLOINNGCF_964239495_03845 or CLOINNGCF_964239495_09880.
- ATP [cytosol] + H2O [cytosol] + Phosphatidylglycerophosphate (dihexadecanoyl, n-C16:0) [cytosol] => ADP [cytosol] + H+ [cytosol] + Phosphatidylglycerophosphate (dihexadecanoyl, n-C16:0) [periplasm] + Phosphate [cytosol]. Phosphatidylglycerophosphate transport via ABC system (n-C16:0, periplasm), encoded by CLOINNGCF_964239495_00135 or CLOINNGCF_964239495_03845 or CLOINNGCF_964239495_09880.
- ATP [cytosol] + H2O [cytosol] + L-Prolinylglycine [periplasm] => ADP [cytosol] + H+ [cytosol] + Phosphate [cytosol] + L-Prolinylglycine [cytosol]. L-Prolinylglycine (Pro-Gly) transport via ABC system (periplasm), encoded by CLOINNGCF_964239495_15600 or CLOINNGCF_964239495_15605 or (CLOINNGCF_964239495_15600 and CLOINNGCF_964239495_15605).
- ATP [cytosol] + H2O [cytosol] + Putrescine [periplasm] => ADP [cytosol] + H+ [cytosol] + Phosphate [cytosol] + Putrescine [cytosol]. Putrescine transport via ABC system (periplasm) (EC 3.6.3.31), encoded by CLOINNGCF_964239495_08655.
- 3 Hydroxy 4Z decenic acid [periplasm] <=> 3 Hydroxy 4Z decenic acid [cytosol]. R 3 Hydroxy acid transport diffusion C101   periplasm, no gene assigned.
- ATP [cytosol] + H2O [cytosol] + (2R,4S)-2-methyl-2,3,3,4-tetrahydroxytetrahydrofuran [periplasm] => ADP [cytosol] + H+ [cytosol] + (2R,4S)-2-methyl-2,3,3,4-tetrahydroxytetrahydrofuran [cytosol] + Phosphate [cytosol]. Autoinducer-2 ABC transporter, no gene assigned.
- (2R,4S)-2-methyl-2,3,3,4-tetrahydroxytetrahydrofuran [cytosol] => (2R,4S)-2-methyl-2,3,3,4-tetrahydroxytetrahydrofuran [periplasm]. Quorum signal AI-2 exporter, encoded by CLOINNGCF_964239495_08760.
- ATP [cytosol] + Chromate [periplasm] + H2O [cytosol] => ADP [cytosol] + Chromate [cytosol] + H+ [cytosol] + Phosphate [cytosol]. Chromate transport via ABC system (periplasm), encoded by CLOINNGCF_964239495_04265 or CLOINNGCF_964239495_11810.
- Chromate [cytosol] + H+ [periplasm] => Chromate [periplasm] + H+ [cytosol]. Chromate transport out via proton antiport (cytoplasm to periplasm), encoded by CLOINNGCF_964239495_11055.
- ATP [cytosol] + L-Cysteine [cytosol] + H2O [cytosol] => ADP [cytosol] + L-Cysteine [periplasm] + H+ [cytosol] + Phosphate [cytosol]. L-cysteine export via ABC system (cytoplasm to periplasm) (EC 3.6.3.21), encoded by CLOINNGCF_964239495_02525.
- ATP [cytosol] + L-Cysteine [periplasm] + H2O [cytosol] => ADP [cytosol] + L-Cysteine [cytosol] + H+ [cytosol] + Phosphate [cytosol]. L-cysteine uptake via ABC system (periplasm) (EC 3.6.3.21), encoded by CLOINNGCF_964239495_06570 or CLOINNGCF_964239495_18960.
- L-Cysteine [cytosol] => L-Cysteine [periplasm]. L-cysteine export via facilitated transport, encoded by CLOINNGCF_964239495_05070 or CLOINNGCF_964239495_13705.
- ATP [cytosol] + Reduced glutathione [cytosol] + H2O [cytosol] => ADP [cytosol] + Reduced glutathione [periplasm] + H+ [cytosol] + Phosphate [cytosol]. Glutathione export via ABC system (cytoplasm to periplasm), encoded by CLOINNGCF_964239495_02525 or CLOINNGCF_964239495_12775.
- ATP [cytosol] + Reduced glutathione [periplasm] + H2O [cytosol] => ADP [cytosol] + Reduced glutathione [cytosol] + H+ [cytosol] + Phosphate [cytosol]. Reduced glutathione via ABC system (periplasm), encoded by CLOINNGCF_964239495_15600.
- ATP [cytosol] + H2O [cytosol] + L-Valine [periplasm] => ADP [cytosol] + H+ [cytosol] + Phosphate [cytosol] + L-Valine [cytosol]. L-valine transport via ABC system (periplasm), encoded by CLOINNGCF_964239495_14500 or CLOINNGCF_964239495_14505 or (CLOINNGCF_964239495_14500 and CLOINNGCF_964239495_14505) or (CLOINNGCF_964239495_14505 and CLOINNGCF_964239495_14515) or (CLOINNGCF_964239495_14500 and CLOINNGCF_964239495_14505 and CLOINNGCF_964239495_14515).
- H+ [periplasm] + L-Valine [cytosol] => H+ [cytosol] + L-Valine [periplasm]. L-valine transport out via proton antiport (periplasm), encoded by CLOINNGCF_964239495_15925.
- H+ [periplasm] + L-Valine [periplasm] => H+ [cytosol] + L-Valine [cytosol]. L-valine reversible transport via proton symport (periplasm), encoded by CLOINNGCF_964239495_15925.

Subsystem: Transport, Inner Membrane